Pathway: Carbon metabolism - Gordonia sp. NB41Y
KEGG pathway gon01200
Organism: Gordonia sp. NB41Y (Prokaryotes > Bacteria > Actinomycetota > Gordonia)
Genes are placed on KEGG's reference pathway by orthology. The organism may not use every step.
Only part of this genome's gene assignments is listed here.
Class: Pathway map

Carbon metabolism is the most basic aspect of life. This map presents an overall view of central carbon metabolism, where the number of carbons is shown for each compound denoted by a circle, excluding a cofactor (CoA, CoM, THF, or THMPT) that is replaced by an asterisk. The map contains carbon utilization pathways of glycolysis (map00010), pentose phosphate pathway (map00030), and citrate cycle (map00020), and six known carbon fixation pathways (map00710 and map00720) as well as some pathways of methane metabolism (map00680). The six carbon fixation pathways are: (1) reductive pentose phosphate cycle (Calvin cycle) in plants and cyanobacteria that perform oxygenic photosynthesis, (2) reductive citrate cycle in photosynthetic green sulfur bacteria and some chemolithoautotrophs, (3) 3-hydroxypropionate bi-cycle in photosynthetic green nonsulfur bacteria, two variants of 4-hydroxybutyrate pathways in Crenarchaeota called (4) hydroxypropionate-hydroxybutyrate cycle and (5) dicarboxylate-hydroxybutyrate cycle, and (6) reductive acetyl-CoA pathway in methanogenic bacteria.

## Glycolysis, core module involving three-carbon compounds (module M00002, partly present)
Step 1: Glycerone phosphate <=> D-Glyceraldehyde 3-phosphate. D-Glyceraldehyde 3-phosphate <=> Glycerone phosphate (R01015, EC 5.3.1.1). Catalysed by triosephosphate isomerase (TIM): tpiA (Q9K23_01385).
Step 2: D-Glyceraldehyde 3-phosphate <=> 3-Phospho-D-glyceroyl phosphate. D-Glyceraldehyde 3-phosphate + Orthophosphate + NAD+ <=> 3-Phospho-D-glyceroyl phosphate + NADH + H+ (R01061, EC 1.2.1.12). Catalysed by glyceraldehyde 3-phosphate dehydrogenase (phosphorylating): gap (Q9K23_01395).
Step 3: 3-Phospho-D-glyceroyl phosphate <=> 3-Phospho-D-glycerate. Reaction R01512.
Step 4: 3-Phospho-D-glycerate <=> 2-Phospho-D-glycerate. 2-Phospho-D-glycerate <=> 3-Phospho-D-glycerate (R01518, EC 5.4.2.11). Catalysed by 2,3-bisphosphoglycerate-dependent phosphoglycerate mutase: Q9K23_08475.
Step 5: 2-Phospho-D-glycerate <=> Phosphoenolpyruvate. Reaction R00658.
Step 6: Phosphoenolpyruvate => Pyruvate. ATP + Pyruvate <=> ADP + Phosphoenolpyruvate (R00200, EC 2.7.1.40). Catalysed by pyruvate kinase: pyk (Q9K23_23705).

## Pentose phosphate pathway, oxidative phase, glucose-6P => ribulose-5P (module M00006, partly present)
Step 1: beta-D-Glucose 6-phosphate => D-Glucono-1,5-lactone 6-phosphate. beta-D-Glucose 6-phosphate + NADP+ <=> D-Glucono-1,5-lactone 6-phosphate + NADPH + H+ (R02736, EC 1.1.1.363, 1.1.1.49). Catalysed by glucose-6-phosphate 1-dehydrogenase: zwf (Q9K23_01360). Alternatively: beta-D-Glucose 6-phosphate + NAD+ <=> D-Glucono-1,5-lactone 6-phosphate + NADH + H+ (R10907, EC 1.1.1.363). Catalysed by glucose-6-phosphate 1-dehydrogenase: zwf.
Step 2: D-Glucono-1,5-lactone 6-phosphate => 6-Phospho-D-gluconate. Reaction R02035.
Step 3: 6-Phospho-D-gluconate => D-Ribulose 5-phosphate. 6-Phospho-D-gluconate + NADP+ <=> D-Ribulose 5-phosphate + CO2 + NADPH + H+ (R01528, EC 1.1.1.44). Catalysed by 6-phosphogluconate dehydrogenase: gnd (Q9K23_12745), gndA (Q9K23_24695). Alternatively: 6-Phospho-D-gluconate + NAD+ <=> D-Ribulose 5-phosphate + CO2 + NADH + H+ (R10221, EC 1.1.1.343). Catalysed by 6-phosphogluconate dehydrogenase: gnd, gndA.

## Glycine cleavage system (module M00621, partly present)
Step 1: Glycine + Lipoylprotein => [Protein]-S8-aminomethyldihydrolipoyllysine + CO2. Reaction R03425.
Step 2: [Protein]-S8-aminomethyldihydrolipoyllysine + Tetrahydrofolate <=> Dihydrolipoylprotein + 5,10-Methylenetetrahydrofolate + Ammonia (R04125, EC 2.1.2.10). Catalysed by glycine cleavage system T protein (aminomethyltransferase): gcvT (Q9K23_22985).
Step 3: Dihydrolipoylprotein => Lipoylprotein. Dihydrolipoylprotein + NAD+ <=> Lipoylprotein + NADH + H+ (R03815, EC 1.8.1.4). Catalysed by dihydrolipoyl dehydrogenase: lpdA (Q9K23_09330).
Step 4: From the substrate of step 2: Glycine + Tetrahydrofolate => Ammonia + 5,10-Methylenetetrahydrofolate. Glycine + Tetrahydrofolate + NAD+ <=> 5,10-Methylenetetrahydrofolate + Ammonia + CO2 + NADH + H+ (R01221, EC 1.4.1.27). Catalysed by dihydrolipoyl dehydrogenase: lpdA; glycine cleavage system T protein (aminomethyltransferase): gcvT.

## Serine biosynthesis, glycerate-3P => serine (module M00020, partly present)
Step 1: 3-Phospho-D-glycerate => 3-Phosphonooxypyruvate. Reaction R01513.
Step 2: 3-Phosphonooxypyruvate => O-Phospho-L-serine. O-Phospho-L-serine + 2-Oxoglutarate <=> 3-Phosphonooxypyruvate + L-Glutamate (R04173, EC 2.6.1.52). Catalysed by phosphoserine aminotransferase: serC (Q9K23_18765).
Step 3: O-Phospho-L-serine => L-Serine. O-Phospho-L-serine + H2O <=> L-Serine + Orthophosphate (R00582, EC 3.1.3.3). Catalysed by phosphoserine phosphatase: serB (Q9K23_21470).

## Further reactions
* Succinate <=> Fumarate. Quinone + Succinate <=> Hydroquinone + Fumarate (R02164, EC 1.3.5.1). Catalysed by succinate dehydrogenase flavoprotein subunit: sdhA (Q9K23_04630).
* Phosphoenolpyruvate => Oxaloacetate. Orthophosphate + Oxaloacetate <=> H2O + Phosphoenolpyruvate + CO2 (R00345, EC 4.1.1.31). Catalysed by phosphoenolpyruvate carboxylase: ppc (Q9K23_01375).
* Succinate <=> Succinyl-CoA. ATP + Succinate + CoA <=> ADP + Orthophosphate + Succinyl-CoA (R00405, EC 6.2.1.5). Catalysed by succinyl-CoA synthetase alpha subunit: sucD (Q9K23_06695); succinyl-CoA synthetase beta subunit: sucC (Q9K23_06700).
* D-Glyceraldehyde 3-phosphate + Glycerone phosphate <=> D-Fructose 1,6-bisphosphate. D-Fructose 1,6-bisphosphate <=> Glycerone phosphate + D-Glyceraldehyde 3-phosphate (R01068, EC 4.1.2.13). Catalysed by fructose-bisphosphate aldolase, class II: fbaA (Q9K23_17210).
* D-Fructose 1,6-bisphosphate => D-Fructose 6-phosphate. D-Fructose 1,6-bisphosphate + H2O <=> D-Fructose 6-phosphate + Orthophosphate (R00762, EC 3.1.3.11). Catalysed by fructose-1,6-bisphosphatase II: glpX (Q9K23_05125).
* D-Erythrose 4-phosphate + Glycerone phosphate => Sedoheptulose 1,7-bisphosphate. Sedoheptulose 1,7-bisphosphate <=> Glycerone phosphate + D-Erythrose 4-phosphate (R01829, EC 4.1.2.13). Catalysed by fructose-bisphosphate aldolase, class II: fbaA.
* Glycine => L-Serine. 5,10-Methylenetetrahydrofolate + Glycine + H2O <=> Tetrahydrofolate + L-Serine (R00945, EC 2.1.2.1). Catalysed by glycine hydroxymethyltransferase: glyA (Q9K23_05260).
* Acetyl phosphate <=> Acetyl-CoA. Acetyl-CoA + Orthophosphate <=> CoA + Acetyl phosphate (R00230, EC 2.3.1.8). Catalysed by phosphate acetyltransferase: pta (Q9K23_15315).
* Citrate <=> Isocitrate (R01324, EC 4.2.1.3). Catalysed by aconitate hydratase A / 2-methylisocitrate dehydratase: acnA (Q9K23_01135).
* (Z)-But-2-ene-1,2,3-tricarboxylate <=> (2S,3R)-3-Hydroxybutane-1,2,3-tricarboxylate. (2S,3R)-3-Hydroxybutane-1,2,3-tricarboxylate <=> (Z)-But-2-ene-1,2,3-tricarboxylate + H2O (R04425, EC 4.2.1.99). Catalysed by aconitate hydratase A / 2-methylisocitrate dehydratase: acnA.
* Isocitrate => Glyoxylate. Isocitrate <=> Succinate + Glyoxylate (R00479, EC 4.1.3.1). Catalysed by isocitrate/methylisocitrate lyase: aceA (Q9K23_16345).
* Pyruvate => Acetyl-CoA. Pyruvate + CoA + NAD+ <=> Acetyl-CoA + CO2 + NADH + H+ (R00209, EC 1.2.1.104). Catalysed by pyruvate dehydrogenase E1 component: aceE (Q9K23_22740); dihydrolipoyl dehydrogenase: lpdA.
* 2-Oxoglutarate => Succinyl-CoA. 2-Oxoglutarate + CoA + NAD+ <=> Succinyl-CoA + CO2 + NADH + H+ (R08549, EC 1.2.1.105). Catalysed by dihydrolipoyl dehydrogenase: lpdA.
* L-Serine => Ammonia + Pyruvate. L-Serine <=> Pyruvate + Ammonia (R00220, EC 4.3.1.19). Catalysed by threonine dehydratase: ilvA (Q9K23_23425).

## Other genes on the map
* prpB (Q9K23_04445): methylisocitrate lyase [K03417; EC 4.1.3.30]

## Modules complete in this genome
* Citrate cycle, first carbon oxidation, oxaloacetate => 2-oxoglutarate (M00010)
* Citrate cycle, second carbon oxidation, 2-oxoglutarate => oxaloacetate (M00011)
* Glyoxylate cycle (M00012)
* Phosphate acetyltransferase-acetate kinase pathway, acetyl-CoA => acetate (M00579)
* Methylcitrate cycle (M00982)
